One subsystem of Path2Models BMID000000142402, a genome-scale metabolic model of Pseudomonas putida (strain BIRD-1): 4 reactions and 6 genes.
The model assigns no subsystems; reactions are grouped by the KEGG pathway of their KEGG reaction, so a group may be only a fragment of its pathway. Arrows are two-way because the pipeline did not curate directions.

- H(+) + dTDP-4-dehydro-6-deoxy-L-mannose(2-) + NADPH <=> NADP(+) + dTDP-6-deoxy-beta-L-mannose in the intracellular. dTDP-6-deoxy-L-talose:NADP+ 4-oxidoreductase (EC 1.1.1.133, 1.1.1.134), encoded by PPUBIRD1_0541 or PPUBIRD1_3826. KEGG R02776, R02777.
- dTDP-4-dehydro-6-deoxy-L-mannose(2-) <=> dTDP-4-dehydro-6-deoxy-alpha-D-glucose in the intracellular. dTDP-4-dehydro-6-deoxy-D-glucose 3,5-epimerase (EC 5.1.3.13), encoded by PPUBIRD1_0292. KEGG R06514.
- H2O + dTDP-4-dehydro-6-deoxy-alpha-D-glucose <=> dTDP-alpha-D-glucose in the intracellular. dTDPglucose 4,6-hydro-lyase (EC 4.2.1.46), encoded by PPUBIRD1_1484 or PPUBIRD1_3827. KEGG R06513.
- H(+) + diphosphate(3-) + dTDP-alpha-D-glucose <=> H(+) + dTTP(3-) + alpha-D-glucose 1-phosphate(2-) in the intracellular. dTTP:alpha-D-glucose-1-phosphate thymidylyltransferase (EC 2.7.7.24, 2.7.7.33), encoded by PPUBIRD1_3825. KEGG R02328.

Subsystem: Polyketide sugar unit biosynthesis